L-alanine biosynthesis I in Phenylobacterium zucineum
Subsystem of Phenylobacterium-zucineum (paromita98/RECONSTRUCTION-OF-GENOME-SCALE-METABOLIC-MODEL), a genome-scale metabolic model of Phenylobacterium zucineum. It holds 4 reactions and 3 genes.

1. L-Leucine:2-oxoglutarate aminotransferase, EC 2.6.1.42
   2-Oxoglutarate + L-Leucine <=> L-Glutamate + 4MOP  (cytosol)
   Genes: NC_011144_1_2259604_2258531 or NC_011144_1_2675833_2674814

2. L-Valine:2-oxoglutarate aminotransferase, EC 2.6.1.42
   2-Oxoglutarate + L-Valine <=> L-Glutamate + 3-Methyl-2-oxobutanoate  (cytosol)
   Genes: NC_011144_1_2259604_2258531 or NC_011144_1_2675833_2674814

3. L-Isoleucine:2-oxoglutarate aminotransferase, EC 2.6.1.42
   2-Oxoglutarate + L-Isoleucine <=> L-Glutamate + 3MOP  (cytosol)
   Genes: NC_011144_1_2259604_2258531 or NC_011144_1_2675833_2674814

4. L-Valine:pyruvate aminotransferase, EC 2.6.1.66
   Pyruvate + L-Valine <=> L-Alanine + 3-Methyl-2-oxobutanoate  (cytosol)
   Genes: NC_011144_1_802108_803223